Lactobacillus reuteri strain ZLR003 (Tjmoutinho/Lactobacillus), a genome-scale metabolic model of Limosilactobacillus reuteri: subsystems with one or two reactions
The model file names no subsystems; reactions are grouped by the subsystem or pathway that their identifiers have in BiGG, VMH, KEGG or MetaCyc, so a group may be only a fragment of its pathway.

S-adenosyl-L-methionine cycle I
1. S-ribosylhomocysteine lyase (rxn05958_c), EC 4.4.1.21
   S-Ribosylhomocysteine → Homocysteine + 4-5-dihydroxy-2-3-pentanedione  (cytosol)
   Genes: 1598__SBML_DOToSBML_DOT__peg_._1597

Citrate cycle (TCA cycle)
1. acetyl-CoA:oxaloacetate C-acetyltransferase [(pro-S)-carboxymethyl-forming, ADP-phosphorylating] (rxn00257_c), EC 2.3.3.8
   ATP + CoA + Citrate ⇌ ADP + Phosphate + Acetyl-CoA + Oxaloacetate  (cytosol)
   Genes: 1598__SBML_DOToSBML_DOT__peg_._118
2. (S)-malate hydro-lyase (fumarate-forming) (rxn00799_c), EC 4.2.1.2
   L-Malate ⇌ H2O + Fumarate  (cytosol)
   Genes: 1598__SBML_DOToSBML_DOT__peg_._1654

Ethylbenzene degradation
1. 2-Hydroxy-6-oxo-octa-2,4-dienoate acylhydrolase (rxn03667_c), EC 3.7.1.-
   H2O + 2-Hydroxy-6-oxo-octa-2,4-dienoate ⇌ H+ + Propionate + Oxopent-4-enoate  (cytosol)
   Genes: 1598__SBML_DOToSBML_DOT__peg_._1485

(aminomethyl)phosphonate degradation
1. diphosphate phosphohydrolase (rxn00001_c), EC 3.6.1.1
   H2O + PPi → 2 Phosphate + H+  (cytosol)
   Genes: 1598__SBML_DOToSBML_DOT__peg_._281

Vitamin B6 metabolism
1. D-erythrose 4-phosphate:NAD+ oxidoreductase (rxn01331_c), EC 1.2.1.72
   H2O + NAD + D-Erythrose4-phosphate → NADH + 2 H+ + 4-Phosphoerythronate  (cytosol)
   Genes: 1598__SBML_DOToSBML_DOT__peg_._782
2. Pyridoxal 5-phosphate synthase (rxn05144_c)
   L-Glutamine + Glyceraldehyde3-phosphate + D-Ribulose5-phosphate → 3 H2O + Phosphate + Pyridoxal phosphate + L-Glutamate + H+  (cytosol)

Phenylalanine, tyrosine and tryptophan biosynthesis
1. (1S,2R)-1-C-(indol-3-yl)glycerol 3-phosphate D-glyceraldehyde-3-phosphate-lyase (rxn01682_c), EC 4.1.2.8, 4.2.1.20
   Indoleglycerol phosphate ⇌ Glyceraldehyde3-phosphate + indol  (cytosol)
   Genes: 1598__SBML_DOToSBML_DOT__peg_._1499
2. L-serine hydro-lyase (adding indole; L-tryptophan-forming) (rxn00474_c), EC 4.2.1.122, 4.2.1.20
   L-Serine + indol → H2O + L-Tryptophan  (cytosol)
   Genes: 1598__SBML_DOToSBML_DOT__peg_._1499

Phosphonate and phosphinate metabolism
1. CTP:ethanolamine-phosphate cytidylyltransferase (rxn02961_c), EC 2.7.7.14
   CTP + Ciliatine ⇌ PPi + H+ + CMPciliatine  (cytosol)
   Genes: 1598__SBML_DOToSBML_DOT__peg_._1965

Ascorbate and aldarate metabolism
1. galactarate hydro-lyase (5-dehydro-4-deoxy-D-glucarate-forming) (rxn03887_c), EC 4.2.1.42
   D-Mucic acid → H2O + 5-Dehydro-4-deoxy-D-glucarate  (cytosol)
   Genes: 1598__SBML_DOToSBML_DOT__peg_._1855 or 1598__SBML_DOToSBML_DOT__peg_._23
2. rxn07493 (rxn07493_c), EC 2.7.7.-, 2.7.7.69
   Phosphate + H+ + GDP-L-galactose ⇌ GDP + L-Galactose 1-phosphate  (cytosol)
   Genes: 1598__SBML_DOToSBML_DOT__peg_._299

Taurine and hypotaurine metabolism
1. ATP:acetate phosphotransferase (rxn00225_c), EC 2.7.2.1, 2.7.2.15
   ATP + Acetate ⇌ ADP + Acetylphosphate  (cytosol)
   Genes: 1598__SBML_DOToSBML_DOT__peg_._1468 or 1598__SBML_DOToSBML_DOT__peg_._575
2. acetyl-CoA:phosphate acetyltransferase (rxn00173_c), EC 2.3.1.8
   Phosphate + Acetyl-CoA ⇌ CoA + Acetylphosphate  (cytosol)
   Genes: 1598__SBML_DOToSBML_DOT__peg_._770

pyruvate fermentation to opines
1. N-(D-1-carboxyethyl)-beta-alanine:NAD+ oxidoreductase (beta-alanine-forming) (rxn00655_c), EC 1.5.1.26
   H2O + NAD + beta-Alanopine ⇌ NADH + Pyruvate + H+ + beta-Alanine  (cytosol)
   Genes: 1598__SBML_DOToSBML_DOT__peg_._2059 or 1598__SBML_DOToSBML_DOT__peg_._296

L-proline biosynthesis II (from arginine)
1. L-Citrulline N5-carbamoyldihydrolase (rxn00465_c), EC 3.5.1.20
   H2O + 2 H+ + Citrulline ⇌ CO2 + NH3 + Ornithine  (cytosol)
   Genes: 1598__SBML_DOToSBML_DOT__peg_._336

Steroid biosynthesis
1. rxn07312 (rxn07312_c), EC 2.1.1.41
   S-Adenosyl-L-methionine + Cycloartenol ⇌ S-Adenosyl-homocysteine + H+ + 24-Methylenecycloartanol  (cytosol)
   Genes: 1598__SBML_DOToSBML_DOT__peg_._297
2. S-Adenosyl-L-methionine:zymosterol C-methyltransferase (rxn03063_c), EC 2.1.1.41
   S-Adenosyl-L-methionine + Zymosterol ⇌ S-Adenosyl-homocysteine + H+ + Fecosterol  (cytosol)
   Genes: 1598__SBML_DOToSBML_DOT__peg_._297

fructan biosynthesis
1. sucrose:sucrose 1'-beta-D-fructosyltransferase (rxn00012_c), EC 2.4.1.99
   2 Sucrose ⇌ D-Glucose + 1F-beta-D-Fructosylsucrose  (cytosol)
   Genes: 1598__SBML_DOToSBML_DOT__peg_._1787 or 1598__SBML_DOToSBML_DOT__peg_._895

glycerol degradation I
1. glycerol transport in/out via diffusion reversible (rxn05581_c)
   Glycerol [cytosol] ⇌ Glycerol [extracellular]
   Genes: 1598__SBML_DOToSBML_DOT__peg_._1449

citrate lyase activation
1. ATP:3'-dephospho-CoA 5-triphosphoribosyltransferase (rxn09320_c), EC 2.4.2.52, 2.7.8.25
   ATP + Dephospho-CoA ⇌ Adenine + 2'-(5''-triphosphoribosyl)-3'-dephospho-CoA  (cytosol)
   Genes: 1598__SBML_DOToSBML_DOT__peg_._684

Clavulanic acid biosynthesis
1. rxn03762 (rxn03762_c), EC 2.5.1.66
   L-Arginine + Glyceraldehyde3-phosphate ⇌ Phosphate + H+ + L-N2-(2-Carboxyethyl)arginine  (cytosol)
   Genes: 1598__SBML_DOToSBML_DOT__peg_._670 or 1598__SBML_DOToSBML_DOT__peg_._965

Carbon fixation in photosynthetic organisms
1. Sedoheptulose 1,7-bisphosphate D-glyceraldehyde-3-phosphate-lyase (rxn01334_c), EC 4.1.2.-, 4.1.2.13
   Sedoheptulose 1,7-bisphosphate ⇌ Glycerone-phosphate + D-Erythrose4-phosphate  (cytosol)
   Genes: 1598__SBML_DOToSBML_DOT__peg_._958
2. D-fructose-6-phosphate D-erythrose-4-phosphate-lyase (adding phosphate; acetyl-phosphate-forming) (rxn00548_c), EC 4.1.2.22
   Phosphate + D-fructose-6-phosphate → H2O + Acetylphosphate + D-Erythrose4-phosphate  (cytosol)
   Genes: 1598__SBML_DOToSBML_DOT__peg_._1521

Aminobenzoate degradation
1. Acylamide aminohydrolase (rxn03869_c), EC 3.5.1.4
   H2O + Benzamide → NH3 + Benzoate  (cytosol)
   Genes: 1598__SBML_DOToSBML_DOT__peg_._829
2. rxn07622 (rxn07622_c), EC 3.7.1.-
   H2O + Dihydrophloroglucinol ⇌ H+ + 3-Hydroxy-5-oxohexanoate  (cytosol)
   Genes: 1598__SBML_DOToSBML_DOT__peg_._1485

acetyl-CoA fermentation to butanoate II
1. (S)-3-Hydroxybutanoyl-CoA:NADP+ oxidoreductase (rxn03861_c), EC 1.1.1.157, 1.1.1.36
   NADP + 3-Hydroxybutanoyl-CoA ⇌ NADPH + 2 H+ + Acetoacetyl-CoA  (cytosol)
   Genes: 1598__SBML_DOToSBML_DOT__peg_._1101

Synthesis and degradation of ketone bodies
1. acetyl-CoA:acetoacetyl-CoA C-acetyltransferase (thioester-hydrolysing, carboxymethyl-forming) (rxn01454_c), EC 2.3.3.10, 4.1.3.5
   H2O + Acetyl-CoA + Acetoacetyl-CoA → CoA + H+ + HMG-CoA  (cytosol)
   Genes: 1598__SBML_DOToSBML_DOT__peg_._447

1,3-propanediol biosynthesis (engineered)
1. D-glucose transport in via proton symport (rxn05573_c)
   D-Glucose [extracellular] + H+ [extracellular] ⇌ D-Glucose [cytosol] + H+ [cytosol]
   Genes: 1598__SBML_DOToSBML_DOT__peg_._762

Ether lipid metabolism
1. rxn07261 (rxn07261_c), EC 2.7.8.1
   CMP + 2 H+ + Plasmenylethanolamine ⇌ CDPethanolamine + 1-Alkenyl-2-acylglycerol  (cytosol)
   Genes: 1598__SBML_DOToSBML_DOT__peg_._539
2. CDPethanolamine:1-alkyl-2-acylglycerol ethanolaminephosphotransferase (rxn07100_c), EC 2.7.8.1
   CDPethanolamine + 1-Alkyl-2-acylglycerol ⇌ CMP + 2 H+ + 1-Alkyl-2-acylglycerophosphoethanolamine  (cytosol)
   Genes: 1598__SBML_DOToSBML_DOT__peg_._539

Lipoic acid metabolism
1. ATP:lipoate adenylyltransferase (rxn07584_c), EC 2.7.7.63
   ATP + Lipoate ⇌ PPi + Lipoyl-AMP  (cytosol)
   Genes: 1598__SBML_DOToSBML_DOT__peg_._1528

Tyrosine metabolism
1. S-Adenosyl-L-methionine:tyramine N-methyltransferase (rxn01717_c), EC 2.1.1.27
   S-Adenosyl-L-methionine + Tyramine ⇌ S-Adenosyl-homocysteine + H+ + N-Methyltyramine  (cytosol)
   Genes: 1598__SBML_DOToSBML_DOT__peg_._1482
2. 3,4-Dihydroxyphenylethyleneglycol:NAD+ oxidoreductase (rxn03333_c), EC 1.1.1.1
   NAD + 3,4-Dihydroxyphenylethyleneglycol ⇌ NADH + H+ + 3,4-Dihydroxymandelaldehyde  (cytosol)
   Genes: 1598__SBML_DOToSBML_DOT__peg_._1650 or 1598__SBML_DOToSBML_DOT__peg_._1708 or 1598__SBML_DOToSBML_DOT__peg_._854

succinoglycan biosynthesis
1. UDP galactose:undecaprenyl-phosphate galactose phosphotransferase (rxn01119_c), EC 2.7.8.6
   UDP-galactose + Undecaprenylphosphate ⇌ UMP + alpha-D-Galactosyl-diphosphoundecaprenol  (cytosol)
   Genes: 1598__SBML_DOToSBML_DOT__peg_._1830 or 1598__SBML_DOToSBML_DOT__peg_._2217

DDT degradation
1. rxn06905 (rxn06905_c), EC 3.7.1.-
   H2O + 6-Oxo-2-hydroxy-7-(4'-chlorophenyl)-3,8,8-trichloroocta-2E,4E,7E- trienoate ⇌ H+ + 2-(4'-Chlorophenyl)-3,3-dichloropropenoate + 2-Hydroxy-3-chloropenta-2,4-dienoate  (cytosol)
   Genes: 1598__SBML_DOToSBML_DOT__peg_._1485

superpathway of chorismate metabolism
1. GTP 7,8-8,9-dihydrolase (rxn00299_c), EC 3.5.4.16
   H2O + GTP → Formate + H+ + 7,8-Dihydroneopterin 3'-triphosphate  (cytosol)
   Genes: 1598__SBML_DOToSBML_DOT__peg_._1917
2. 1,4-dihydroxy-2-naphthoate octaprenyltransferase (rxn08333_c), EC 2.5.1.74
   1-4-Dihydroxy-2-naphthoate + Farnesylfarnesylgeraniol → CO2 + PPi + 2-Demethylmenaquinol 8  (cytosol)

Chloroalkane and chloroalkene degradation
1. trans-3-Chloro-2-propene-1-ol:NAD+ oxidoreductase (rxn14054_c), EC 1.1.1.1
   NAD + trans-3-Chloro-2-propene-1-ol ⇌ NADH + H+ + 3-Chloroallyl aldehyde  (cytosol)
   Genes: 1598__SBML_DOToSBML_DOT__peg_._1650 or 1598__SBML_DOToSBML_DOT__peg_._1708 or 1598__SBML_DOToSBML_DOT__peg_._854
2. cis-3-Chloro-2-propene-1-ol:NAD+ oxidoreductase (rxn14089_c), EC 1.1.1.1
   NAD + cis-3-Chloro-2-propene-1-ol ⇌ NADH + H+ + cis-3-Chloroallyl aldehyde  (cytosol)
   Genes: 1598__SBML_DOToSBML_DOT__peg_._1650 or 1598__SBML_DOToSBML_DOT__peg_._1708 or 1598__SBML_DOToSBML_DOT__peg_._854

Flavone and flavonol biosynthesis
1. S-Adenosyl-L-methionine:5,7,4'-trihydroxyflavone 4'-O-methyltransferase (rxn02548_c), EC 2.1.1.75
   S-Adenosyl-L-methionine + Apigenin ⇌ S-Adenosyl-homocysteine + H+ + Acacetin  (cytosol)
   Genes: 1598__SBML_DOToSBML_DOT__peg_._1071

rubber biosynthesis
1. Farnesyl diphosphate:Isopentenyl diphosphate farnesyl cistransferase (rxn03843_c), EC 2.5.1.-
   Isopentenyldiphosphate + Farnesyldiphosphate → PPi + H+ + trans,trans,cis-Geranylgeranyl diphosphate  (cytosol)
   Genes: 1598__SBML_DOToSBML_DOT__peg_._433

beta-Alanine metabolism
1. beta-alanyl-CoA ammonia-lyase (acryloyl-CoA-forming) (rxn02182_c), EC 4.3.1.6
   beta-Alanyl-CoA ⇌ NH3 + Acrylyl-CoA  (cytosol)
   Genes: 1598__SBML_DOToSBML_DOT__peg_._333

Nitrogen metabolism
1. nitrite:NADP+ oxidoreductase (rxn00572_c), EC 1.7.1.2, 1.7.1.3
   H2O + NADP + Nitrite ⇌ NADPH + H+ + Nitrate  (cytosol)
   Genes: 1598__SBML_DOToSBML_DOT__peg_._1224

sophoraflavanone G biosynthesis
1. dimethylallyl-diphosphate:leachianone-G 2''-dimethylallyltransferase (rxn14090_c), EC 2.5.1.71
   DMAPP + Leachianone G ⇌ PPi + H+ + Sophoraflavanone G  (cytosol)
   Genes: 1598__SBML_DOToSBML_DOT__peg_._1999

heterolactic fermentation
1. rxn11040 (rxn11040_c), EC 1.1.1.343, 1.1.1.44
   NAD + 6-Phospho-D-gluconate ⇌ NADH + CO2 + D-Ribulose5-phosphate  (cytosol)
   Genes: 1598__SBML_DOToSBML_DOT__peg_._1435

ATP biosynthesis
1. F(1)-ATPase (rxn10042_c), EC 3.6.3.14, 7.1.2.2
   ADP [cytosol] + Phosphate [cytosol] + 4 H+ [extracellular] ⇌ H2O [cytosol] + ATP [cytosol] + 3 H+ [cytosol]
   Genes: 1598__SBML_DOToSBML_DOT__peg_._673 and 1598__SBML_DOToSBML_DOT__peg_._674 and 1598__SBML_DOToSBML_DOT__peg_._675 and 1598__SBML_DOToSBML_DOT__peg_._676

adenosylcobalamin biosynthesis II (aerobic)
1. S-adenosyl-L-methionine:uroporphyrinogen-III C-methyltransferase (rxn05005_c), EC 2.1.1.107
   S-Adenosyl-L-methionine + UroporphyrinogenIII ⇌ S-Adenosyl-homocysteine + H+ + Precorrin 1  (cytosol)
   Genes: 1598__SBML_DOToSBML_DOT__peg_._1488
2. S-adenosyl-L-methionine:precorrin-1 C-methyltransferase (rxn05006_c), EC 2.1.1.107
   S-Adenosyl-L-methionine + Precorrin 1 ⇌ S-Adenosyl-homocysteine + Precorrin 2  (cytosol)
   Genes: 1598__SBML_DOToSBML_DOT__peg_._1488

D-Alanine metabolism
1. alanine racemase (rxn00283_c), EC 5.1.1.1
   L-Alanine ⇌ D-Alanine  (cytosol)
   Genes: 1598__SBML_DOToSBML_DOT__peg_._942 or 1598__SBML_DOToSBML_DOT__peg_._897
2. D-AlanineD-Alanine ligase (ADP-forming) (rxn00851_c), EC 6.3.2.4
   ATP + 2 D-Alanine → ADP + Phosphate + H+ + Ala-Ala  (cytosol)

Dioxin degradation
1. 2-Hydroxy-6-oxo-(2'-aminophenyl)-hexa-2,4-dienoate benzoylhydrolase (rxn03666_c), EC 3.7.1.-, 3.7.1.13
   H2O + 2-Hydroxy-6-oxo-(2'-aminophenyl)-hexa-2,4-dienoate ⇌ H+ + Anthranilate + Oxopent-4-enoate  (cytosol)
   Genes: 1598__SBML_DOToSBML_DOT__peg_._1485

Lipopolysaccharide biosynthesis
1. CTP:3-deoxy-D-manno-octulosonate cytidylyltransferase (rxn02405_c), EC 2.7.7.38
   CTP + KDO → PPi + H+ + CMP-KDO  (cytosol)
   Genes: 1598__SBML_DOToSBML_DOT__peg_._432

superpathway of methylglyoxal degradation
1. D-lactate dehydrogenase (rxn08783_c), EC 1.1.-.-, 1.1.2.4, 1.1.5.-
   D-Lactate + Ubiquinone-8 → Pyruvate + Ubiquinol-8  (cytosol)
   Genes: 1598__SBML_DOToSBML_DOT__peg_._1193 or 1598__SBML_DOToSBML_DOT__peg_._1513 or 1598__SBML_DOToSBML_DOT__peg_._1574 or 1598__SBML_DOToSBML_DOT__peg_._440

aerobic respiration I (cytochrome c)
1. dihydronicotinamide adenine dinucleotide-coenzyme Q reductase (rxn08975_c), EC 1.6.5.2, 1.6.5.3, 1.6.5.9
   NADH + H+ + Ubiquinone-8 → NAD + Ubiquinol-8  (cytosol)
   Genes: 1598__SBML_DOToSBML_DOT__peg_._628

dibenzothiophene desulfurization
1. 2'-hydroxybiphenyl-2-sulfinate sulfohydrolase (rxn05060_c), EC 3.13.1.3
   H2O + 2'-Hydroxybiphenyl-2-sulfinate ⇌ Sulfite + 2-Biphenylol  (cytosol)
   Genes: 1598__SBML_DOToSBML_DOT__peg_._1237

Toluene degradation
1. (3S)-3-Hydroxyacyl-CoA:NAD+ oxidoreductase (rxn03860_c), EC 1.1.1.35
   NAD + (Hydroxymethylphenyl)succinyl-CoA ⇌ NADH + H+ + Benzoylsuccinyl-CoA  (cytosol)
   Genes: 1598__SBML_DOToSBML_DOT__peg_._1101

Carotenoid biosynthesis
1. violaxanthin-neoxanthin isomerase (epoxide-opening) (rxn04757_c), EC 5.3.99.9
   Violaxanthin ⇌ Neoxanthin  (cytosol)
   Genes: 1598__SBML_DOToSBML_DOT__peg_._1054 or 1598__SBML_DOToSBML_DOT__peg_._888
2. violaxanthin-neoxanthin isomerase (epoxide-opening) (rxn04760_c), EC 5.3.99.9
   9'-cis-Neoxanthin ⇌ 9-cis-Violaxanthin  (cytosol)
   Genes: 1598__SBML_DOToSBML_DOT__peg_._1054 or 1598__SBML_DOToSBML_DOT__peg_._888

Cyanoamino acid metabolism
1. (Z)-phenylacetaldehyde-oxime hydro-lyase (rxn07454_c), EC 4.99.1.7
   (Z)-Phenylacetaldehyde oxime ⇌ H2O + Benzyl cyanide  (cytosol)
   Genes: 1598__SBML_DOToSBML_DOT__peg_._942

Metabolism of xenobiotics by cytochrome P450
1. Trichloroethanol:NAD+ oxidoreductase (rxn04908_c), EC 1.1.1.1
   NADH + H+ + Chloral hydrate ⇌ H2O + NAD + Trichloroethanol  (cytosol)
   Genes: 1598__SBML_DOToSBML_DOT__peg_._1650 or 1598__SBML_DOToSBML_DOT__peg_._1708 or 1598__SBML_DOToSBML_DOT__peg_._854

Glycosphingolipid biosynthesis - ganglio series
1. CMP-N-acetylneuraminate:alpha-N-acetylneuraminyl-2,3-beta-D-galactoside alpha-2,8-N-acetylneuraminyltransferase (rxn06735_c), EC 2.4.99.8
   CMP-N-acetylneuraminate + GM3 ⇌ CMP + H+ + GD3  (cytosol)
   Genes: 1598__SBML_DOToSBML_DOT__peg_._2132

L-methionine salvage from L-homocysteine
1. S-methylmethionine homocysteine transmethylase (rxn08703_c), EC 2.1.1.10
   Homocysteine + S-Methyl-L-methionine ⇌ 2 L-Methionine + H+  (cytosol)
   Genes: 1598__SBML_DOToSBML_DOT__peg_._60 or 1598__SBML_DOToSBML_DOT__peg_._8

Zeatin biosynthesis
1. 2-Isopentenyl-diphosphate:ATP delta2-isopentenyltransferase (rxn07841_c), EC 2.5.1.-, 2.5.1.112
   ATP + DMAPP ⇌ PPi + H+ + Isopentenyl-ATP  (cytosol)
   Genes: 1598__SBML_DOToSBML_DOT__peg_._1920
2. 2-Isopentenyl-diphosphate:ADP delta2-isopentenyltransferase (rxn07842_c), EC 2.5.1.-, 2.5.1.112
   ADP + DMAPP ⇌ PPi + H+ + Isopentenyl-ADP  (cytosol)
   Genes: 1598__SBML_DOToSBML_DOT__peg_._1920

L-lysine biosynthesis V
1. rxn04658 (rxn04658_c), EC 1.2.1.-
   NADPH + H+ + N2-Acetyl-L-aminoadipyl-delta-phosphate → NADP + Phosphate + N2-Acetyl-L-aminoadipate semialdehyde  (cytosol)
   Genes: 1598__SBML_DOToSBML_DOT__peg_._506

Drug metabolism - other enzymes
1. 5-fluorouridine monophosphate:diphosphate phospho-alpha-D-ribosyl-transferase (rxn11759_c), EC 2.4.2.10
   PRPP + 5-FU ⇌ PPi + 5-Fluorouridine monophosphate  (cytosol)
   Genes: 1598__SBML_DOToSBML_DOT__peg_._1059
2. 5'-deoxy-5-fluorocytidine aminohydrolase (rxn11749_c), EC 3.5.4.5
   H2O + H+ + 5'-Deoxy-5-fluorocytidine ⇌ NH3 + Doxifluridine  (cytosol)
   Genes: 1598__SBML_DOToSBML_DOT__peg_._2129

Styrene degradation
1. AMID5 (rxn03839_c), EC 3.5.1.4
   H2O + Acrylamide → NH3 + Acrylate  (cytosol)
   Genes: 1598__SBML_DOToSBML_DOT__peg_._829

C5-Branched dibasic acid metabolism
1. methyloxaloacetate carboxy-lyase (2-oxobutanoate-forming) (rxn00736_c), EC 4.1.1.3
   CO2 + 2-Oxobutyrate ⇌ H+ + Methyloxaloacetate  (cytosol)
   Genes: 1598__SBML_DOToSBML_DOT__peg_._202

sedoheptulose bisphosphate bypass
1. ATP:Sedoheptulose 7-phosphate 1-phosphotransferase (rxn01343_c), EC 2.7.1.11
   ATP + Sedoheptulose7-phosphate ⇌ ADP + H+ + Sedoheptulose 1,7-bisphosphate  (cytosol)
   Genes: 1598__SBML_DOToSBML_DOT__peg_._1696 or 1598__SBML_DOToSBML_DOT__peg_._1907

pentose phosphate pathway (oxidative branch) I
1. D-glucose-6-phosphate:NADP+ 1-oxidoreductase (rxn00604_c), EC 1.1.1.363, 1.1.1.49
   NADP + D-glucose-6-phosphate ⇌ NADPH + H+ + 6-phospho-D-glucono-1-5-lactone  (cytosol)
   Genes: 1598__SBML_DOToSBML_DOT__peg_._1436

2'-deoxymugineic acid phytosiderophore biosynthesis
1. S-adenosyl-L-methionine:S-adenosyl-L-methionine 3-amino-3-carboxypropyltransferase (rxn00055_c), EC 2.5.1.43
   3 S-Adenosyl-L-methionine ⇌ 4 H+ + 3 5-Methylthioadenosine + Nicotianamine  (cytosol)
   Genes: 1598__SBML_DOToSBML_DOT__peg_._1404

superpathway of pentose and pentitol degradation
1. D-Arabinonate hydro-lyase (rxn02172_c), EC 4.2.1.5
   D-Arabinonate ⇌ H2O + 2-Dehydro-3-deoxy-D-xylonate  (cytosol)
   Genes: 1598__SBML_DOToSBML_DOT__peg_._1623

enterobacterial common antigen biosynthesis
1. UDP-N-acetyl-D-glucosamine:undecaprenyl-phosphate N-acetyl-D-glucosamine phosphotransferase (rxn08040_c), EC 2.7.8.33
   UDP-N-acetylglucosamine + Undecaprenylphosphate → UMP + Undecaprenyl diphospho N-acetyl-glucosamine  (cytosol)

Valine, leucine and isoleucine biosynthesis
1. L-Isoleucine:NAD+ oxidoreductase(deaminating) (rxn01573_c), EC 1.4.1.9
   H2O + NAD + L-Isoleucine → NADH + NH3 + H+ + 3MOP  (cytosol)

poly(ribitol phosphate) wall teichoic acid biosynthesis I (B. subtilis)
1. UDP-N-acetyl-D-mannosamine:N-acetyl-beta-D-glucosaminyldiphosphoundecaprenol beta-1,4-N-acetylmannosaminyltransferase (rxn03852_c), EC 2.4.1.187
   UDP-N-acetyl-D-mannosamine + Undecaprenyl diphospho N-acetyl-glucosamine → UDP + N-Acetyl-beta-D-mannosaminyl-1,4-N-acetyl-D- glucosaminyldiphosphoundecaprenol  (cytosol)

L-isoleucine degradation I
1. (S)-3-methyl-2-oxopentanoate:NAD+ 2-oxidoreductase (CoA-methylbutanoylating) (rxn02269_c), EC 1.2.1.-, 1.2.1.25
   NAD + CoA + 3MOP → NADH + CO2 + 2-Methylbutyryl-CoA  (cytosol)